142.3 (emmamglass/Bacterial_Pathogens_GENRE_Database): Alanine, aspartate and glutamate metabolism
Organism: Borrelia turicatae
5 reactions and 3 genes.
The model file names no subsystems; reactions are grouped by the subsystem or pathway that their identifiers have in BiGG, VMH, KEGG or MetaCyc, so a group may be only a fragment of its pathway.
Gene identifiers with a prefix, such as hgn:E6W36_08880, appear to be sequence matches in KEGG and can belong to other species.

- 2-Oxosuccinamate + H2O ⇌ Oxaloacetate + NH3 in the cytosol. 2-Oxosuccinamate amidohydrolase (EC 3.5.1.-, 3.5.1.3), encoded by hgn:E6W36_08880.
- 2-Oxoglutaramate + H2O ⇌ 2-Oxoglutarate + NH3 in the cytosol. 2-Oxoglutaramate amidohydrolase (EC 3.5.1.-, 3.5.1.111, 3.5.1.3), encoded by hgn:E6W36_08880.
- H2O + L-Glutamine → NH3 + L-Glutamate in the cytosol. GLUN (EC 3.5.1.2, 3.5.1.38, 6.3.5.4), encoded by haxi:HAALTHF_04080n or hht:F506_08165.
- H2O + L-Asparagine → NH3 + L-Aspartate in the cytosol. ASNN (EC 3.5.1.1, 3.5.1.38), encoded by hht:F506_08165.
- L-Aspartate ⇌ NH3 + Fumarate in the cytosol. L-Aspartate ammonia-lyase (EC 3.5.1.38, 4.3.1.1), no gene assigned.

Genes: hgn:E6W36_08880, haxi:HAALTHF_04080n, hht:F506_08165